One subsystem of Faecalibacterium prausnitzii A2-165 (manuelgloeckler/ncmw), a genome-scale metabolic model of Faecalibacterium prausnitzii: 3 reactions and 4 genes.

1. iron (II) transport via ABC system (periplasm)
   ATP_C10H16N5O13P3 [cytosol] + H2O_H2O [cytosol] + Fe2+_Fe [extraorganism] → ADP_C10H15N5O10P2 [cytosol] + H+ [cytosol] + Phosphate_H3O4P [cytosol] + Fe2+_Fe [cytosol]
   Genes: FAEPRAA2165_00214 and FAEPRAA2165_01056

2. iron (III) transport via ABC system (periplasm to cytoplasm), EC 3.6.3.30
   ATP_C10H16N5O13P3 [cytosol] + H2O_H2O [cytosol] + Fe3+_Fe [extraorganism] → ADP_C10H15N5O10P2 [cytosol] + H+ [cytosol] + Phosphate_H3O4P [cytosol] + Fe3+_Fe [cytosol]
   Genes: FAEPRAA2165_00214 and FAEPRAA2165_01056

3. iron (+2) transport in via permease (no H+)
   Fe2+_Fe [extraorganism] → Fe2+_Fe [cytosol]
   Genes: FAEPRAA2165_00777 and FAEPRAA2165_02238

Subsystem: Fe+